MAG9 (Sahak212/metabolic_models): L-methionine degradation III
Organism: an organism or community that the file does not name
18 reactions and 2 genes.

1. pyruvate:thiamin diphosphate acetaldehydetransferase (decarboxylating), EC 2.2.1.6, 4.1.3.18
   H+ + Pyruvate + TPP => CO2 + 2-Hydroxyethyl-ThPP  (cytosol)
   Genes: contig_422_pilon_pilon_129124_130785

2. Ethanol:NAD+ oxidoreductase, EC 1.1.1.1
   NAD + Ethanol <=> H+ + NADH + Acetaldehyde  (cytosol)
   Genes: contig_201_pilon_pilon_262168_263319

3. Glycerol:NAD+ oxidoreductase, EC 1.1.1.1
   NAD + Glycerol <=> H+ + NADH + D-Glyceraldehyde  (cytosol)
   Genes: contig_201_pilon_pilon_262168_263319

4. Retinol:NAD+ oxidoreductase, EC 1.1.1.1
   NAD + Retinol <=> H+ + NADH + Retinal  (cytosol)
   Genes: contig_201_pilon_pilon_262168_263319

5. Propane-1,3-diol:NAD+ 1-oxidoreductase, EC 1.1.1.202
   H+ + NADH + Propanal <=> NAD + Optal  (cytosol)
   Genes: contig_201_pilon_pilon_262168_263319

6. Phenylethylalcohol:NAD+ oxidoreductase, EC 1.1.1.1
   NAD + 2-phenylethanol <=> H+ + NADH + alpha-Tolualdehyde  (cytosol)
   Genes: contig_201_pilon_pilon_262168_263319

7. 4-Hydroxyphenylethanol:NAD+ oxidoreductase, EC 1.1.1.1
   NAD + Tyrosol <=> H+ + NADH + 4-Hydroxyphenylacetaldehyde  (cytosol)
   Genes: contig_201_pilon_pilon_262168_263319

8. rxn03282, EC 1.1.1.1
   NAD + 5beta-Cholestane-3alpha,7alpha,26-triol <=> H+ + NADH + 3alpha,7alpha-Dihydroxy-5beta-cholestan-26-al  (cytosol)
   Genes: contig_201_pilon_pilon_262168_263319

9. 3,4-Dihydroxyphenylethyleneglycol:NAD+ oxidoreductase, EC 1.1.1.1
   NAD + 3,4-Dihydroxyphenylethyleneglycol <=> H+ + NADH + 3,4-Dihydroxymandelaldehyde  (cytosol)
   Genes: contig_201_pilon_pilon_262168_263319

10. 3-Methylbutanol:NAD(P) oxidoreductase, EC 1.1.1.1
   NAD + Isoamyl alcohol <=> H+ + NADH + 3-Methylbutanal  (cytosol)
   Genes: contig_201_pilon_pilon_262168_263319

11. 1-hydroxymethylnaphthalene:NAD+ oxidoreductase, EC 1.1.1.1
   NAD + 1-Naphthalenemethanol <=> H+ + NADH + 1-Naphthaldehyde  (cytosol)
   Genes: contig_201_pilon_pilon_262168_263319

12. (2-naphthyl)methanol:NAD+ oxidoreductase, EC 1.1.1.1
   NAD + (2-Naphthyl)methanol <=> H+ + NADH + 2-Naphthaldehyde  (cytosol)
   Genes: contig_201_pilon_pilon_262168_263319

13. Trichloroethanol:NAD+ oxidoreductase, EC 1.1.1.1
   H+ + NADH + Chloral hydrate => H2O + NAD + Trichloroethanol  (cytosol)
   Genes: contig_201_pilon_pilon_262168_263319

14. alcophosphamide:NAD+ oxidoreductase, EC 1.1.1.1
   H+ + NADH + Aldophosphamide <=> NAD + Alcophosphamide  (cytosol)
   Genes: contig_201_pilon_pilon_262168_263319

15. 2-phenyl-1,3-propanediol monocarbamate:NAD+ oxidoreductase, EC 1.1.1.1
   NAD + 2-Phenyl-1,3-propanediol monocarbamate <=> H+ + NADH + 3-Carbamoyl-2-phenylpropionaldehyde  (cytosol)
   Genes: contig_201_pilon_pilon_262168_263319

16. 4-hydroxy-5-phenyltetrahydro-1,3-oxazin-2-one:NAD+ oxidoreductase, EC 1.1.1.1
   NAD + 4-Hydroxy-5-phenyltetrahydro-1,3-oxazin-2-one <=> H+ + NADH + 5-Phenyl-1,3-oxazinane-2,4-dione  (cytosol)
   Genes: contig_201_pilon_pilon_262168_263319

17. trans-3-Chloro-2-propene-1-ol:NAD+ oxidoreductase, EC 1.1.1.1
   NAD + trans-3-Chloro-2-propene-1-ol <=> H+ + NADH + 3-Chloroallyl aldehyde  (cytosol)
   Genes: contig_201_pilon_pilon_262168_263319

18. cis-3-Chloro-2-propene-1-ol:NAD+ oxidoreductase, EC 1.1.1.1
   NAD + cis-3-Chloro-2-propene-1-ol <=> H+ + NADH + cis-3-Chloroallyl aldehyde  (cytosol)
   Genes: contig_201_pilon_pilon_262168_263319